# Biosynthesis of secondary metabolites - Halorubrum sp. CBA1229 (part 2 of 2)
KEGG pathway halq01110
Organism: Halorubrum sp. CBA1229 (Prokaryotes > Archaea > Methanobacteriota > Halorubrum)
Genes are placed on KEGG's reference pathway by orthology. The organism may not use every step.

Further reactions
D-Glucose 1-phosphate <=> dTDP-glucose. dTTP + D-Glucose 1-phosphate <=> Diphosphate + dTDP-glucose (R02328, EC 2.7.7.24). Catalysed by glucose-1-phosphate thymidylyltransferase: Hrr1229_001190, Hrr1229_001315, Hrr1229_001605, Hrr1229_015715; UDP-N-acetylglucosamine diphosphorylase / glucose-1-phosphate thymidylyltransferase / UDP-N-acetylgalactosamine diphosphorylase / glucosamine-1-phosphate N-acetyltransferase / galactosamine-1-phosphate N-acetyltransferase: Hrr1229_001610.
L-Arogenate <=> L-Phenylalanine. L-Arogenate <=> L-Phenylalanine + H2O + CO2 (R00691, EC 4.2.1.51). Catalysed by prephenate dehydratase: pheA.
trans,trans-Farnesyl diphosphate <=> di-trans,poly-cis-Undecaprenyl diphosphate. trans,trans-Farnesyl diphosphate + 8 Isopentenyl diphosphate <=> di-trans,poly-cis-Undecaprenyl diphosphate + 8 Diphosphate (R06447, EC 2.5.1.31). Catalysed by undecaprenyl diphosphate synthase: Hrr1229_010000.
Acetyl-CoA <=> Malonyl-CoA. ATP + Acetyl-CoA + HCO3- <=> ADP + Orthophosphate + Malonyl-CoA (R00742, EC 6.4.1.2). Catalysed by acetyl-CoA/propionyl-CoA/long-chain acyl-CoA carboxylase, biotin carboxylase, biotin carboxyl carrier protein: Hrr1229_007910; acetyl-CoA/propionyl-CoA carboxylase carboxyl transferase subunit: Hrr1229_007925; acetyl-CoA/propionyl-CoA carboxylase, PccX subunit: Hrr1229_007920.
Acetaldehyde <=> Acetate. Acetaldehyde + NAD+ + H2O <=> Acetate + NADH + H+ (R00710, EC 1.2.1.3). Catalysed by aldehyde dehydrogenase (NAD+): Hrr1229_000380.
Acetate <=> Acetyl-CoA. ATP + Acetate + CoA <=> AMP + Diphosphate + Acetyl-CoA (R00235, EC 6.2.1.1). Catalysed by acetyl-CoA synthetase: Hrr1229_002260, acs (Hrr1229_015325), acs (Hrr1229_015340).
Propanoyl-CoA + Acetyl-CoA <=> 2-Methylacetoacetyl-CoA. Propanoyl-CoA + Acetyl-CoA <=> CoA + 2-Methylacetoacetyl-CoA (R00927, EC 2.3.1.16). Catalysed by acetyl-CoA acyltransferase: Hrr1229_010155.
Malonyl-CoA <=> Dodecanoyl-[acyl-carrier protein]. Malonyl-CoA + Acetyl-CoA <=> Dodecanoyl-[acyl-carrier protein] (R11671). Catalysed by 3-oxoacyl-[acyl-carrier protein] reductase: Hrr1229_002680, Hrr1229_007665, Hrr1229_009845.
L-Aspartate <=> Oxaloacetate. L-Aspartate + 2-Oxoglutarate <=> Oxaloacetate + L-Glutamate (R00355, EC 2.6.1.1). Catalysed by aspartate aminotransferase: Hrr1229_000525, Hrr1229_002635, Hrr1229_003790, Hrr1229_014605.
Phosphoenolpyruvate + Glycerone <=> Pyruvate + Glycerone phosphate (R01012, EC 2.7.1.121). Catalysed by phosphoenolpyruvate---glycerone phosphotransferase subunit DhaK: dhaK (Hrr1229_014455).
Glycerone phosphate <=> sn-Glycerol 1-phosphate. sn-Glycerol 1-phosphate + NAD+ <=> Glycerone phosphate + NADH + H+ (R05679, EC 1.1.1.261). Catalysed by glycerol-1-phosphate dehydrogenase [NAD(P)+]: Hrr1229_003390.
sn-Glycerol 1-phosphate <=> 3-(O-Geranylgeranyl)-sn-glycerol 1-phosphate. Geranylgeranyl diphosphate + sn-Glycerol 1-phosphate <=> Diphosphate + 3-(O-Geranylgeranyl)-sn-glycerol 1-phosphate (R04158, EC 2.5.1.41). Catalysed by phosphoglycerol geranylgeranyltransferase: Hrr1229_005920.
3-(O-Geranylgeranyl)-sn-glycerol 1-phosphate <=> 2,3-Bis-(O-geranylgeranyl)-sn-glycerol 1-phosphate. Geranylgeranyl diphosphate + 3-(O-Geranylgeranyl)-sn-glycerol 1-phosphate <=> Diphosphate + 2,3-Bis-(O-geranylgeranyl)-sn-glycerol 1-phosphate (R04520, EC 2.5.1.42). Catalysed by geranylgeranylglycerol-phosphate geranylgeranyltransferase: Hrr1229_012015.
2,3-Bis-(O-geranylgeranyl)-sn-glycerol 1-phosphate <=> CDP-2,3-bis-(O-geranylgeranyl)-sn-glycerol. CTP + 2,3-Bis-(O-geranylgeranyl)-sn-glycerol 1-phosphate <=> Diphosphate + CDP-2,3-bis-(O-geranylgeranyl)-sn-glycerol (R08966, EC 2.7.7.67). Catalysed by CDP-2,3-bis-(O-geranylgeranyl)-sn-glycerol synthase: Hrr1229_005880.
CDP-2,3-bis-(O-geranylgeranyl)-sn-glycerol <=> 2,3-Bis-(O-geranylgeranyl)-sn-glycero-1-phospho-L-serine. CDP-2,3-bis-(O-geranylgeranyl)-sn-glycerol + L-Serine <=> CMP + 2,3-Bis-(O-geranylgeranyl)-sn-glycero-1-phospho-L-serine (R10255, EC 2.7.8.38). Catalysed by archaetidylserine synthase: Hrr1229_003130.
2,3-Bis-(O-geranylgeranyl)-sn-glycerol 1-phosphate <=> 2,3-Bis-(O-phytanyl)-sn-glycerol 1-phosphate. 2,3-Bis-(O-phytanyl)-sn-glycerol 1-phosphate + 8 NAD+ <=> 2,3-Bis-(O-geranylgeranyl)-sn-glycerol 1-phosphate + 8 NADH + 8 H+ (R10325, EC 1.3.1.101). Catalysed by digeranylgeranylglycerophospholipid reductase: Hrr1229_002660.
2,3-Bis-(O-geranylgeranyl)-sn-glycerol 1-phosphate <=> 2,3-Bis-(O-phytanyl)-sn-glycerol 1-phosphate. 2,3-Bis-(O-phytanyl)-sn-glycerol 1-phosphate + 8 NADP+ <=> 2,3-Bis-(O-geranylgeranyl)-sn-glycerol 1-phosphate + 8 NADPH + 8 H+ (R10326, EC 1.3.1.101). Catalysed by digeranylgeranylglycerophospholipid reductase: Hrr1229_002660.
2,3-Bis-(O-geranylgeranyl)-sn-glycerol 1-phosphate <=> 2,3-Bis-(O-phytanyl)-sn-glycerol 1-phosphate. 2,3-Bis-(O-phytanyl)-sn-glycerol 1-phosphate + Acceptor <=> 2,3-Bis-(O-geranylgeranyl)-sn-glycerol 1-phosphate + Reduced acceptor (R10331, EC 1.3.7.11). Catalysed by digeranylgeranylglycerophospholipid reductase: Hrr1229_002660.
Glycerone phosphate <=> sn-Glycerol 1-phosphate. sn-Glycerol 1-phosphate + NADP+ <=> Glycerone phosphate + NADPH + H+ (R05680, EC 1.1.1.261). Catalysed by glycerol-1-phosphate dehydrogenase [NAD(P)+]: Hrr1229_003390.
Pyruvate <=> Phosphoenolpyruvate. ATP + Pyruvate + H2O <=> AMP + Phosphoenolpyruvate + Orthophosphate (R00199, EC 2.7.9.2). Catalysed by pyruvate, water dikinase: ppsA (Hrr1229_003035).
Pyruvate <=> Phosphoenolpyruvate. ATP + Pyruvate <=> ADP + Phosphoenolpyruvate (R00200, EC 2.7.1.40). Catalysed by pyruvate kinase: pyk (Hrr1229_002880).
Pyruvate <=> Acetyl-CoA. Pyruvate + CoA + NAD+ <=> Acetyl-CoA + CO2 + NADH + H+ (R00209, EC 1.2.1.104). Catalysed by pyruvate dehydrogenase E1 component subunit alpha: Hrr1229_002535, pdhA (Hrr1229_006225); pyruvate dehydrogenase E1 component subunit beta: Hrr1229_006220; dihydrolipoyl dehydrogenase: lpdA; pyruvate dehydrogenase E2 component (dihydrolipoyllysine-residue acetyltransferase): Hrr1229_006215.
Pyruvate <=> Acetyl-CoA. 2 Reduced ferredoxin + Acetyl-CoA + CO2 + 2 H+ <=> 2 Oxidized ferredoxin + Pyruvate + CoA (R01196, EC 1.2.7.1, 1.2.7.11). Catalysed by pyruvate ferredoxin oxidoreductase alpha subunit: Hrr1229_002315; pyruvate ferredoxin oxidoreductase beta subunit: Hrr1229_002310; 2-oxoglutarate/2-oxoacid ferredoxin oxidoreductase subunit alpha: Hrr1229_002650; 2-oxoglutarate/2-oxoacid ferredoxin oxidoreductase subunit beta: Hrr1229_002655.
4-Coumarate <=> 4-Hydroxystyrene. 4-Coumarate <=> 4-Hydroxystyrene + CO2 (R02952, EC 4.1.1.102). Catalysed by flavin prenyltransferase: Hrr1229_000855.
Sinapyl alcohol <=> Syringyl lignin (R03919, EC 1.11.1.21). Catalysed by catalase-peroxidase: katG (Hrr1229_013575).
L-Tyrosine <=> 3-(4-Hydroxyphenyl)pyruvate. L-Tyrosine + 2-Oxoglutarate <=> 3-(4-Hydroxyphenyl)pyruvate + L-Glutamate (R00734, EC 2.6.1.1, 2.6.1.9). Catalysed by aspartate aminotransferase: Hrr1229_000525, Hrr1229_002635, Hrr1229_003790, Hrr1229_014605; histidinol-phosphate aminotransferase: Hrr1229_015115.
L-Tyrosine <=> Tyramine. L-Tyrosine <=> Tyramine + CO2 (R00736, EC 4.1.1.25). Catalysed by tyrosine decarboxylase / aspartate 1-decarboxylase: mfnA.
Coniferyl alcohol <=> Guaiacyl lignin (R02596, EC 1.11.1.21). Catalysed by catalase-peroxidase: katG.
4-Coumaryl alcohol <=> p-Hydroxyphenyl lignin (R04007, EC 1.11.1.21). Catalysed by catalase-peroxidase: katG.
2-Oxoglutarate <=> Succinyl-CoA. 2 Reduced ferredoxin + Succinyl-CoA + CO2 + 2 H+ <=> 2 Oxidized ferredoxin + 2-Oxoglutarate + CoA (R01197, EC 1.2.7.11, 1.2.7.3). Catalysed by 2-oxoglutarate/2-oxoacid ferredoxin oxidoreductase subunit alpha: Hrr1229_002650; 2-oxoglutarate/2-oxoacid ferredoxin oxidoreductase subunit beta: Hrr1229_002655.
2-Oxoglutarate <=> Succinyl-CoA. 2-Oxoglutarate + CoA + NAD+ <=> Succinyl-CoA + CO2 + NADH + H+ (R08549, EC 1.2.1.105). Catalysed by dihydrolipoyl dehydrogenase: lpdA.
L-Glutamate <=> L-Glutamyl 5-phosphate. ATP + L-Glutamate <=> ADP + L-Glutamyl 5-phosphate (R00239, EC 2.7.2.11). Catalysed by glutamate 5-kinase: proB (Hrr1229_015600).
L-Glutamate + L-Aspartate 4-semialdehyde <=> 2-Oxoglutarate + L-2,4-Diaminobutanoate (R06977, EC 2.6.1.76). Catalysed by diaminobutyrate-2-oxoglutarate transaminase: Hrr1229_000970.
Heme <=> Heme O. Heme + H2O + trans,trans-Farnesyl diphosphate <=> Heme O + Diphosphate (R07411, EC 2.5.1.141). Catalysed by heme o synthase: Hrr1229_009125.
Heme O <=> Heme A. Heme O + H2O + 2 Acceptor <=> Heme A + 2 Reduced acceptor (R07412, EC 1.17.99.9). Catalysed by heme a synthase: Hrr1229_012755.
3-Phospho-D-glycerate <=> 3-Phospho-D-glyceroyl phosphate. ATP + 3-Phospho-D-glycerate <=> ADP + 3-Phospho-D-glyceroyl phosphate (R01512, EC 2.7.2.3). Catalysed by phosphoglycerate kinase: Hrr1229_008830.
3-Phospho-D-glycerate <=> 3-Phosphonooxypyruvate. 3-Phospho-D-glycerate + NAD+ <=> 3-Phosphonooxypyruvate + NADH + H+ (R01513, EC 1.1.1.95). Catalysed by D-3-phosphoglycerate dehydrogenase / 2-oxoglutarate reductase: Hrr1229_004545, Hrr1229_007060, Hrr1229_017460.
L-Serine <=> Pyruvate. L-Serine <=> Pyruvate + Ammonia (R00220, EC 4.3.1.19). Catalysed by threonine dehydratase: ilvA (Hrr1229_001015), Hrr1229_004705, Hrr1229_005455.
L-Serine <=> O-Phospho-L-serine. O-Phospho-L-serine + H2O <=> L-Serine + Orthophosphate (R00582, EC 3.1.3.3). Catalysed by phosphoserine phosphatase: serB (Hrr1229_007005).
L-Cystathionine <=> L-Cysteine. L-Cystathionine + H2O <=> L-Cysteine + Ammonia + 2-Oxobutanoate (R01001, EC 4.4.1.1). Catalysed by cystathionine gamma-lyase: Hrr1229_000680, Hrr1229_013955.
2-(2'-Methylthio)ethylmalic acid <=> 3-(2'-Methylthio)ethylmalic acid (R08620, EC 4.2.1.170). Catalysed by 3-isopropylmalate/(R)-2-methylmalate dehydratase large subunit: leuC.
2-Oxo-5-methylthiopentanoic acid <=> Homomethionine. 2-Oxo-5-methylthiopentanoic acid + L-Amino acid <=> Homomethionine + 2-Oxo acid (R08622, EC 2.6.1.-). Catalysed by branched-chain amino acid aminotransferase: Hrr1229_003595, Hrr1229_005865.
L-Homocysteine <=> L-Methionine. 5-Methyltetrahydropteroyltri-L-glutamate + L-Homocysteine <=> Tetrahydropteroyltri-L-glutamate + L-Methionine (R04405, EC 2.1.1.14). Catalysed by 5-methyltetrahydropteroyltriglutamate--homocysteine methyltransferase: Hrr1229_010120, Hrr1229_010125.
D-Glycerate <=> 2-Phospho-D-glycerate. D-Glycerate + ATP <=> 2-Phospho-D-glycerate + ADP (R08572, EC 2.7.1.165). Catalysed by glycerate 2-kinase: Hrr1229_005020, Hrr1229_017495.
2-Phospho-D-glycerate <=> Phosphoenolpyruvate. 2-Phospho-D-glycerate <=> Phosphoenolpyruvate + H2O (R00658, EC 4.2.1.11). Catalysed by enolase 1/2/3: eno (Hrr1229_013080), eno (Hrr1229_017490).
2-Phospho-D-glycerate <=> 3-Phospho-D-glycerate (R01518, EC 5.4.2.11, 5.4.2.12). Catalysed by 2,3-bisphosphoglycerate-independent phosphoglycerate mutase: Hrr1229_010160; 2,3-bisphosphoglycerate-dependent phosphoglycerate mutase: Hrr1229_006675.
Ammonia <=> L-Glutamine. L-Glutamine + H2O <=> L-Glutamate + Ammonia (R00256, EC 3.5.1.2, 6.3.5.5). Catalysed by carbamoyl-phosphate synthase large subunit: carB; carbamoyl-phosphate synthase small subunit: carA; phosphoribosylformylglycinamidine synthase subunit PurQ / glutaminase: purQ (Hrr1229_015505).
L-Proline <=> (S)-1-Pyrroline-5-carboxylate. L-Proline + NAD+ <=> (S)-1-Pyrroline-5-carboxylate + NADH + H+ (R01248, EC 1.5.1.2). Catalysed by pyrroline-5-carboxylate reductase: proC (Hrr1229_015595).
L-Proline <=> (S)-1-Pyrroline-5-carboxylate. L-Proline + NADP+ <=> (S)-1-Pyrroline-5-carboxylate + NADPH + H+ (R01251, EC 1.5.1.2). Catalysed by pyrroline-5-carboxylate reductase: proC.
L-Proline <=> (S)-1-Pyrroline-5-carboxylate. L-Proline + Quinone <=> (S)-1-Pyrroline-5-carboxylate + Hydroquinone (R01253, EC 1.5.5.2). Catalysed by proline dehydrogenase: Hrr1229_000370, Hrr1229_005875.
ATP + Glycerol <=> ADP + sn-Glycerol 3-phosphate (R00847, EC 2.7.1.30). Catalysed by glycerol kinase: glpK (Hrr1229_002100).
Links D-Glyceraldehyde and D-Glycerate. D-Glyceraldehyde + NAD+ + H2O <=> D-Glycerate + NADH + H+ (R01752, EC 1.2.1.3). Catalysed by aldehyde dehydrogenase (NAD+): Hrr1229_000380.
Phosphatidylserine <=> Phosphatidylethanolamine. Phosphatidylserine <=> Phosphatidylethanolamine + CO2 (R02055, EC 4.1.1.65). Catalysed by phosphatidylserine decarboxylase: Hrr1229_007975.
ADP <=> ATP. ATP + NDP <=> ADP + Nucleoside triphosphate (R00331, EC 2.7.4.6). Catalysed by nucleoside-diphosphate kinase: ndk (Hrr1229_012350).
L-Glutamate 5-semialdehyde <=> L-Glutamyl 5-phosphate. L-Glutamate 5-semialdehyde + Orthophosphate + NADP+ <=> L-Glutamyl 5-phosphate + NADPH + H+ (R03313, EC 1.2.1.41). Catalysed by glutamate-5-semialdehyde dehydrogenase: Hrr1229_015605.
sn-Glycerol 3-phosphate <=> Glycerone phosphate. sn-Glycerol 3-phosphate + FAD <=> Glycerone phosphate + FADH2 (R00848, EC 1.1.5.3). Catalysed by glycerol-3-phosphate dehydrogenase: glpA (Hrr1229_002095), Hrr1229_013705; glycerol-3-phosphate dehydrogenase subunit B: glpB (Hrr1229_002090); glycerol-3-phosphate dehydrogenase subunit C: Hrr1229_002085.
D-Fructose 1,6-bisphosphate <=> Glycerone phosphate + D-Glyceraldehyde 3-phosphate (R01068, EC 4.1.2.13). Catalysed by fructose-bisphosphate aldolase, class I: Hrr1229_008600; fructose-bisphosphate aldolase / 2-amino-3,7-dideoxy-D-threo-hept-6-ulosonate synthase: Hrr1229_015385.
D-Glyceraldehyde 3-phosphate <=> Glycerone phosphate (R01015, EC 5.3.1.1). Catalysed by triosephosphate isomerase (TIM): tpiA (Hrr1229_003440).
D-Glyceraldehyde 3-phosphate <=> 3-Phospho-D-glyceroyl phosphate. D-Glyceraldehyde 3-phosphate + Orthophosphate + NAD+ <=> 3-Phospho-D-glyceroyl phosphate + NADH + H+ (R01061, EC 1.2.1.12, 1.2.1.59). Catalysed by glyceraldehyde 3-phosphate dehydrogenase (phosphorylating): gap (Hrr1229_008835); glyceraldehyde-3-phosphate dehydrogenase (NAD(P)+) (phosphorylating): Hrr1229_013600.
D-Glyceraldehyde 3-phosphate <=> 3-Phospho-D-glyceroyl phosphate. D-Glyceraldehyde 3-phosphate + Orthophosphate + NADP+ <=> 3-Phospho-D-glyceroyl phosphate + NADPH + H+ (R01063, EC 1.2.1.59). Catalysed by glyceraldehyde-3-phosphate dehydrogenase (NAD(P)+) (phosphorylating): Hrr1229_013600.
D-Ribose 5-phosphate <=> 5-Phospho-alpha-D-ribose 1-diphosphate. ATP + D-Ribose 5-phosphate <=> AMP + 5-Phospho-alpha-D-ribose 1-diphosphate (R01049, EC 2.7.6.1). Catalysed by ribose-phosphate pyrophosphokinase: prs (Hrr1229_011300).
D-Ribose 5-phosphate <=> D-Ribulose 5-phosphate (R01056, EC 5.3.1.6). Catalysed by ribose 5-phosphate isomerase A: rpiA (Hrr1229_007445).
D-Fructose 6-phosphate <=> D-Fructose 1,6-bisphosphate. D-Fructose 1,6-bisphosphate + H2O <=> D-Fructose 6-phosphate + Orthophosphate (R00762, EC 3.1.3.11). Catalysed by fructose-1,6-bisphosphatase I: Hrr1229_008605.
L-Aspartate 4-semialdehyde + 6-Deoxy-5-ketofructose 1-phosphate <=> 2-Amino-3,7-dideoxy-D-threo-hept-6-ulosonic acid. L-Aspartate 4-semialdehyde + 6-Deoxy-5-ketofructose 1-phosphate <=> 2-Amino-3,7-dideoxy-D-threo-hept-6-ulosonic acid + Hydroxypyruvaldehyde phosphate (R08568, EC 2.2.1.10). Catalysed by fructose-bisphosphate aldolase / 2-amino-3,7-dideoxy-D-threo-hept-6-ulosonate synthase: Hrr1229_015385.
2-Amino-3,7-dideoxy-D-threo-hept-6-ulosonic acid <=> 3-Dehydroquinate. 2-Amino-3,7-dideoxy-D-threo-hept-6-ulosonic acid + H2O + NAD+ <=> 3-Dehydroquinate + Ammonia + NADH + H+ (R08569, EC 1.4.1.24). Catalysed by 3-dehydroquinate synthase II: Hrr1229_015375.
2-Oxoadipate <=> Glutaryl-CoA. 2-Oxoadipate + CoA + NAD+ <=> Glutaryl-CoA + CO2 + NADH + H+ (R01933, EC 1.2.1.-). Catalysed by dihydrolipoyl dehydrogenase: lpdA.
Glutaryl-CoA <=> Crotonoyl-CoA. Glutaryl-CoA + Electron-transferring flavoprotein <=> Crotonoyl-CoA + Reduced electron-transferring flavoprotein + CO2 (R02488, EC 1.3.8.6). Catalysed by glutaryl-CoA dehydrogenase: Hrr1229_007685.
Indole <=> L-Tryptophan. L-Serine + Indole <=> L-Tryptophan + H2O (R00674, EC 4.2.1.20). Catalysed by tryptophan synthase alpha chain: Hrr1229_015390; tryptophan synthase beta chain: trpB.
L-Arginine <=> Urea + L-Ornithine. L-Arginine + H2O <=> L-Ornithine + Urea (R00551, EC 3.5.3.1). Catalysed by arginase: rocF (Hrr1229_002490).
L-Arginine <=> Agmatine. L-Arginine <=> Agmatine + CO2 (R00566, EC 4.1.1.19). Catalysed by arginine decarboxylase: Hrr1229_009760.
Agmatine <=> Putrescine. Agmatine + H2O <=> Putrescine + Urea (R01157, EC 3.5.3.11). Catalysed by agmatinase: speB (Hrr1229_013395).
Propanoyl-CoA <=> (S)-Methylmalonyl-CoA. ATP + Propanoyl-CoA + HCO3- <=> ADP + Orthophosphate + (S)-Methylmalonyl-CoA (R01859, EC 6.4.1.3). Catalysed by acetyl-CoA/propionyl-CoA/long-chain acyl-CoA carboxylase, biotin carboxylase, biotin carboxyl carrier protein: Hrr1229_007910; acetyl-CoA/propionyl-CoA carboxylase carboxyl transferase subunit: Hrr1229_007925; acetyl-CoA/propionyl-CoA carboxylase, PccX subunit: Hrr1229_007920.
Prephenate <=> 3-(4-Hydroxyphenyl)pyruvate. Prephenate + NAD+ <=> 3-(4-Hydroxyphenyl)pyruvate + CO2 + NADH + H+ (R01728, EC 1.3.1.12). Catalysed by prephenate dehydrogenase: Hrr1229_015685.
Isocitrate <=> Oxalosuccinate. Isocitrate + NADP+ <=> Oxalosuccinate + NADPH + H+ (R01899, EC 1.1.1.42). Catalysed by isocitrate dehydrogenase: icd (Hrr1229_009020).
Oxalosuccinate <=> 2-Oxoglutarate. Oxalosuccinate <=> 2-Oxoglutarate + CO2 (R00268, EC 1.1.1.42). Catalysed by isocitrate dehydrogenase: icd.
(S)-Malate <=> Fumarate. (S)-Malate <=> Fumarate + H2O (R01082, EC 4.2.1.2). Catalysed by fumarate hydratase, class II: Hrr1229_011070.
D-Glucose 1-phosphate <=> alpha-D-Glucose 6-phosphate (R00959, EC 5.4.2.2). Catalysed by phosphomannomutase / phosphoglucomutase: glmM.
alpha-D-Glucose 6-phosphate <=> beta-D-Glucose 6-phosphate (R02739, EC 5.3.1.9). Catalysed by glucose-6-phosphate isomerase: Hrr1229_009670.
6-Phospho-D-gluconate <=> D-Ribulose 5-phosphate. 6-Phospho-D-gluconate + NADP+ <=> D-Ribulose 5-phosphate + CO2 + NADPH + H+ (R01528, EC 1.1.1.44). Catalysed by 6-phosphogluconate dehydrogenase: Hrr1229_013250.
6-Phospho-D-gluconate <=> D-Ribulose 5-phosphate. 6-Phospho-D-gluconate + NAD+ <=> D-Ribulose 5-phosphate + CO2 + NADH + H+ (R10221, EC 1.1.1.343). Catalysed by 6-phosphogluconate dehydrogenase: Hrr1229_013250.
beta-D-Glucose 6-phosphate <=> D-Glucono-1,5-lactone 6-phosphate. beta-D-Glucose 6-phosphate + NAD+ <=> D-Glucono-1,5-lactone 6-phosphate + NADH + H+ (R10907, EC 1.1.1.388). Catalysed by NAD+ dependent glucose-6-phosphate dehydrogenase: Hrr1229_006340.
alpha-D-Glucose 6-phosphate <=> beta-D-Fructose 6-phosphate (R02740, EC 5.3.1.9). Catalysed by glucose-6-phosphate isomerase: Hrr1229_009670.
alpha-D-Glucose 6-phosphate <=> D-Fructose 6-phosphate (R13199, EC 5.3.1.9). Catalysed by glucose-6-phosphate isomerase: Hrr1229_009670.
D-Glucose 1-phosphate <=> D-Glucose 6-phosphate (R08639, EC 5.4.2.2). Catalysed by phosphomannomutase / phosphoglucomutase: glmM.
D-Glucose 6-phosphate <=> D-Glucose. ATP + D-Glucose <=> ADP + D-Glucose 6-phosphate (R00299, EC 2.7.1.2). Catalysed by glucokinase: Hrr1229_006695.
D-Glucose <=> D-Glucono-1,5-lactone. D-Glucose + Quinone <=> D-Glucono-1,5-lactone + Hydroquinone (R00305, EC 1.1.5.9). Catalysed by glucose dehydrogenase: Hrr1229_006090.
D-Glucose 6-phosphate <=> D-Fructose 6-phosphate (R00771, EC 5.3.1.9). Catalysed by glucose-6-phosphate isomerase: Hrr1229_009670.
1D-myo-Inositol 3-phosphate <=> myo-Inositol. 1D-myo-Inositol 3-phosphate + H2O <=> myo-Inositol + Orthophosphate (R01187, EC 3.1.3.25). Catalysed by myo-inositol-1(or 4)-monophosphatase: Hrr1229_009295.
Starch <=> D-Glucose 1-phosphate. Starch + Orthophosphate <=> Amylose + D-Glucose 1-phosphate (R02111, EC 2.4.1.1). Catalysed by 4-alpha-glucanotransferase: malQ (Hrr1229_014225).
Starch <=> Maltose + Dextrin. Starch <=> Dextrin + Maltose (R02112, EC 3.2.1.1, 3.2.1.133). Catalysed by cyclomaltodextrinase / maltogenic alpha-amylase / neopullulanase: Hrr1229_014235; maltose alpha-D-glucosyltransferase / alpha-amylase: Hrr1229_004130.
Maltodextrin <=> Maltose. Maltodextrin + H2O <=> Maltose (R11262, EC 3.2.1.1, 3.2.1.133). Catalysed by cyclomaltodextrinase / maltogenic alpha-amylase / neopullulanase: Hrr1229_014235; maltose alpha-D-glucosyltransferase / alpha-amylase: Hrr1229_004130.
L-Homoserine <=> O-Succinyl-L-homoserine. Succinyl-CoA + L-Homoserine <=> CoA + O-Succinyl-L-homoserine (R01777, EC 2.3.1.46). Catalysed by homoserine O-acetyltransferase/O-succinyltransferase: metX (Hrr1229_007835).
Succinate <=> Succinyl-CoA. ATP + Succinate + CoA <=> ADP + Orthophosphate + Succinyl-CoA (R00405, EC 6.2.1.5). Catalysed by succinyl-CoA synthetase alpha subunit: sucD (Hrr1229_011085); succinyl-CoA synthetase beta subunit: sucC (Hrr1229_011080).
Succinate <=> Fumarate. Quinone + Succinate <=> Hydroquinone + Fumarate (R02164, EC 1.3.5.1). Catalysed by succinate dehydrogenase flavoprotein subunit: Hrr1229_012255; succinate dehydrogenase iron-sulfur subunit: Hrr1229_012260; succinate dehydrogenase cytochrome b subunit: sdhC (Hrr1229_012270); succinate dehydrogenase membrane anchor subunit: Hrr1229_012265.
Succinate <=> Succinyl-CoA. Succinyl-CoA + Acetate <=> Acetyl-CoA + Succinate (R10343, EC 2.8.3.18). Catalysed by succinyl-CoA:acetate CoA-transferase: Hrr1229_007630.
L-Threonine <=> Glycine. L-Threonine <=> Glycine + Acetaldehyde (R00751, EC 4.1.2.48). Catalysed by threonine aldolase: Hrr1229_015355.
L-Threonine <=> 2-Oxobutanoate. L-Threonine <=> 2-Oxobutanoate + Ammonia (R00996, EC 4.3.1.19). Catalysed by threonine dehydratase: ilvA, Hrr1229_004705, Hrr1229_005455.
beta-Citronellol <=> (R)-(+)-Citronellal. beta-Citronellol + NAD+ <=> (R)-(+)-Citronellal + NADH + H+ (R10125, EC 1.1.1.-). Catalysed by citronellol/citronellal dehydrogenase: Hrr1229_010295.
Penicillin <=> 6-Aminopenicillanate. Penicillin + H2O <=> Carboxylate + 6-Aminopenicillanate (R02170, EC 3.5.1.11). Catalysed by penicillin G amidase: Hrr1229_012580.
AMP <=> ADP. ATP + AMP <=> 2 ADP (R00127, EC 2.7.4.3). Catalysed by adenylate kinase: Hrr1229_010375, Hrr1229_014070.
IMP <=> 1-(5'-Phosphoribosyl)-5-formamido-4-imidazolecarboxamide. IMP + H2O <=> 1-(5'-Phosphoribosyl)-5-formamido-4-imidazolecarboxamide (R01127, EC 3.5.4.10). Catalysed by IMP cyclohydrolase: Hrr1229_007155.
IMP <=> Xanthosine 5'-phosphate. IMP + NAD+ + H2O <=> Xanthosine 5'-phosphate + NADH + H+ (R01130, EC 1.1.1.205). Catalysed by IMP dehydrogenase: Hrr1229_015770, guaB (Hrr1229_016100).
Xanthosine 5'-phosphate <=> Xanthosine. Xanthosine 5'-phosphate + H2O <=> Xanthosine + Orthophosphate (R02719, EC 3.1.3.5). Catalysed by 5'/3'-nucleotidase: surE (Hrr1229_009170), Hrr1229_014870; 5'-nucleotidase / UDP-sugar diphosphatase: Hrr1229_015815.
L-Asparagine <=> L-Aspartate. L-Asparagine + H2O <=> L-Aspartate + Ammonia (R00485, EC 3.5.1.1). Catalysed by L-asparaginase: Hrr1229_009510; L-asparaginase / beta-aspartyl-peptidase: Hrr1229_009035.
L-Asparagine <=> L-Aspartate. ATP + L-Aspartate + L-Glutamine + H2O <=> AMP + Diphosphate + L-Asparagine + L-Glutamate (R00578, EC 6.3.5.4). Catalysed by asparagine synthase (glutamine-hydrolysing): Hrr1229_003150.
N-Acetylornithine <=> L-Ornithine. N-Acetylornithine + H2O <=> Acetate + L-Ornithine (R00669, EC 3.5.1.16). Catalysed by acetylornithine deacetylase: Hrr1229_000540, Hrr1229_007230.
Ethanol <=> Acetaldehyde. Ethanol + NAD+ <=> Acetaldehyde + NADH + H+ (R00754, EC 1.1.1.1). Catalysed by alcohol dehydrogenase, propanol-preferring: Hrr1229_012780.
5-Phosphoribosylamine <=> 5-Phospho-alpha-D-ribose 1-diphosphate. 5-Phosphoribosylamine + Diphosphate + L-Glutamate <=> L-Glutamine + 5-Phospho-alpha-D-ribose 1-diphosphate + H2O (R01072, EC 2.4.2.14). Catalysed by amidophosphoribosyltransferase: purF (Hrr1229_014355).
L-Leucine <=> 4-Methyl-2-oxopentanoate. L-Leucine + 2-Oxoglutarate <=> 4-Methyl-2-oxopentanoate + L-Glutamate (R01090, EC 2.6.1.42). Catalysed by branched-chain amino acid aminotransferase: Hrr1229_003595, Hrr1229_005865.
Butanoyl-CoA <=> Crotonoyl-CoA. Butanoyl-CoA + FAD <=> FADH2 + Crotonoyl-CoA (R01175, EC 1.3.8.7). Catalysed by acyl-CoA dehydrogenase: Hrr1229_015245.
beta-D-Glucose <=> beta-D-Glucose 6-phosphate. ATP + beta-D-Glucose <=> ADP + beta-D-Glucose 6-phosphate (R01600, EC 2.7.1.2). Catalysed by glucokinase: Hrr1229_006695.
alpha-D-Glucose <=> alpha-D-Glucose 6-phosphate. ATP + alpha-D-Glucose <=> ADP + alpha-D-Glucose 6-phosphate (R01786, EC 2.7.1.2). Catalysed by glucokinase: Hrr1229_006695.
(S)-3-Hydroxybutanoyl-CoA <=> Crotonoyl-CoA. (S)-3-Hydroxybutanoyl-CoA <=> Crotonoyl-CoA + H2O (R03026, EC 4.2.1.150). Catalysed by short-chain-enoyl-CoA hydratase: Hrr1229_001750, Hrr1229_010815.
(S)-2-Methylbutanoyl-CoA <=> 2-Methylbut-2-enoyl-CoA. (S)-2-Methylbutanoyl-CoA + Acceptor <=> 2-Methylbut-2-enoyl-CoA + Reduced acceptor (R03172, EC 1.3.8.7). Catalysed by acyl-CoA dehydrogenase: Hrr1229_015245.
5-Phosphoribosylamine <=> 5'-Phosphoribosylglycinamide. ATP + 5-Phosphoribosylamine + Glycine <=> ADP + Orthophosphate + 5'-Phosphoribosylglycinamide (R04144, EC 6.3.4.13). Catalysed by phosphoribosylamine---glycine ligase: Hrr1229_013515, purD (Hrr1229_014855).
5'-Phosphoribosylglycinamide <=> 5'-Phosphoribosyl-N-formylglycinamide. 10-Formyltetrahydrofolate + 5'-Phosphoribosylglycinamide <=> Tetrahydrofolate + 5'-Phosphoribosyl-N-formylglycinamide (R04325, EC 2.1.2.2). Catalysed by phosphoribosylglycinamide/phosphoribosylaminoimidazolecarboxamide formyltransferase: purN (Hrr1229_002435).
5'-Phosphoribosyl-N-formylglycinamide <=> 2-(Formamido)-N1-(5'-phosphoribosyl)acetamidine. ATP + 5'-Phosphoribosyl-N-formylglycinamide + L-Glutamine + H2O <=> ADP + Orthophosphate + 2-(Formamido)-N1-(5'-phosphoribosyl)acetamidine + L-Glutamate (R04463, EC 6.3.5.3). Catalysed by phosphoribosylformylglycinamidine synthase subunit PurS: purS (Hrr1229_015500); phosphoribosylformylglycinamidine synthase subunit PurQ / glutaminase: purQ; phosphoribosylformylglycinamidine synthase subunit PurL: purL (Hrr1229_004055).
2-(Formamido)-N1-(5'-phosphoribosyl)acetamidine <=> Aminoimidazole ribotide. ATP + 2-(Formamido)-N1-(5'-phosphoribosyl)acetamidine <=> ADP + Orthophosphate + Aminoimidazole ribotide (R04208, EC 6.3.3.1). Catalysed by phosphoribosylformylglycinamidine cyclo-ligase: Hrr1229_002000.
Aminoimidazole ribotide <=> 5-Carboxyamino-1-(5-phospho-D-ribosyl)imidazole. ATP + Aminoimidazole ribotide + HCO3- <=> ADP + Orthophosphate + 5-Carboxyamino-1-(5-phospho-D-ribosyl)imidazole (R07404, EC 6.3.4.18). Catalysed by 5-(carboxyamino)imidazole ribonucleotide synthase: Hrr1229_002770.
5-Carboxyamino-1-(5-phospho-D-ribosyl)imidazole <=> 1-(5-Phospho-D-ribosyl)-5-amino-4-imidazolecarboxylate (R07405, EC 5.4.99.18). Catalysed by 5-(carboxyamino)imidazole ribonucleotide mutase: purE (Hrr1229_002765).
1-(5-Phospho-D-ribosyl)-5-amino-4-imidazolecarboxylate <=> 1-(5'-Phosphoribosyl)-5-amino-4-(N-succinocarboxamide)-imidazole. ATP + 1-(5-Phospho-D-ribosyl)-5-amino-4-imidazolecarboxylate + L-Aspartate <=> ADP + Orthophosphate + 1-(5'-Phosphoribosyl)-5-amino-4-(N-succinocarboxamide)-imidazole (R04591, EC 6.3.2.6). Catalysed by phosphoribosylaminoimidazole-succinocarboxamide synthase: Hrr1229_011770.
1-(5'-Phosphoribosyl)-5-amino-4-(N-succinocarboxamide)-imidazole <=> 1-(5'-Phosphoribosyl)-5-amino-4-imidazolecarboxamide. 1-(5'-Phosphoribosyl)-5-amino-4-(N-succinocarboxamide)-imidazole <=> Fumarate + 1-(5'-Phosphoribosyl)-5-amino-4-imidazolecarboxamide (R04559, EC 4.3.2.2). Catalysed by adenylosuccinate lyase: purB (Hrr1229_002440).
1-(5'-Phosphoribosyl)-5-amino-4-imidazolecarboxamide <=> 1-(5'-Phosphoribosyl)-5-formamido-4-imidazolecarboxamide. 10-Formyltetrahydrofolate + 1-(5'-Phosphoribosyl)-5-amino-4-imidazolecarboxamide <=> Tetrahydrofolate + 1-(5'-Phosphoribosyl)-5-formamido-4-imidazolecarboxamide (R04560, EC 2.1.2.3). Catalysed by phosphoribosylglycinamide/phosphoribosylaminoimidazolecarboxamide formyltransferase: purN.
Very-long-chain acyl-CoA <=> Very-long-chain alpha-carboxyacyl-CoA. ATP + Very-long-chain acyl-CoA + HCO3- <=> ADP + Orthophosphate + Very-long-chain alpha-carboxyacyl-CoA (R13256, EC 6.4.1.-). Catalysed by acetyl-CoA/propionyl-CoA/long-chain acyl-CoA carboxylase, biotin carboxylase, biotin carboxyl carrier protein: Hrr1229_007910.
D-Fructose <=> D-Fructose 6-phosphate. ATP + D-Fructose <=> ADP + D-Fructose 6-phosphate (R00760, EC 2.7.1.4). Catalysed by fructokinase: Hrr1229_011155.
Sucrose <=> D-Fructose. Sucrose + H2O <=> D-Fructose + D-Glucose (R00801, EC 3.2.1.26). Catalysed by beta-fructofuranosidase: Hrr1229_008420.
Prephytoene diphosphate <=> all-trans-Phytoene + Diphosphate (R07270, EC 2.5.1.32). Catalysed by 15-cis-phytoene synthase: Hrr1229_008490.
Enzyme N6-(dihydrolipoyl)lysine + NAD+ <=> Enzyme N6-(lipoyl)lysine + NADH + H+ (R07618, EC 1.8.1.4). Catalysed by dihydrolipoyl dehydrogenase: lpdA.

Other genes on the map
Hrr1229_007365: acetylglutamate/acetylaminoadipate kinase [K05828; EC 2.7.2.17, 2.7.2.19]
Hrr1229_007370: N-acetyl-gamma-glutamyl-phosphate reductase [K05829; EC 1.2.1.103, 1.2.1.106]
Hrr1229_007360: aspartate aminotransferase family protein [K05830; EC 2.6.1.118, 2.6.1.124]
Hrr1229_013675: TIGR00300 family protein [K28013; EC 4.3.1.12]

Modules complete in this genome
Valine/isoleucine biosynthesis, pyruvate => valine / 2-oxobutanoate => isoleucine (M00019)
Cysteine biosynthesis, serine => cysteine (M00021)
Tryptophan biosynthesis, chorismate => tryptophan (M00023)
C10-C20 isoprenoid biosynthesis, bacteria (M00364)
C10-C20 isoprenoid biosynthesis, archaea (M00365)
Threonine biosynthesis, aspartate => homoserine => threonine (M00018)
Leucine biosynthesis, 2-oxoisovalerate => 2-oxoisocaproate (M00432)
C5 isoprenoid biosynthesis, mevalonate pathway, archaea (M00849)
Heme biosynthesis, archaea, siroheme => heme (M00847)
Bacterioruberin biosynthesis, archaea, lycopene => bacterioruberin (M01041)

Related pathways
Glycolysis / Gluconeogenesis; Citrate cycle (TCA cycle); Pentose phosphate pathway; Ascorbate and aldarate metabolism; Steroid biosynthesis; Ubiquinone and other terpenoid-quinone biosynthesis; Arginine biosynthesis; Purine metabolism; Alanine, aspartate and glutamate metabolism; Glycine, serine and threonine metabolism; Monobactam biosynthesis; Cysteine and methionine metabolism; Valine, leucine and isoleucine degradation; Valine, leucine and isoleucine biosynthesis; Lysine biosynthesis; Carbapenem biosynthesis; Histidine metabolism; Tryptophan metabolism; Phenylalanine, tyrosine and tryptophan biosynthesis; Novobiocin biosynthesis; Cyanoamino acid metabolism; Starch and sucrose metabolism; Streptomycin biosynthesis; Glycerophospholipid metabolism; alpha-Linolenic acid metabolism; Glyoxylate and dicarboxylate metabolism; Butanoate metabolism; Riboflavin metabolism; Pantothenate and CoA biosynthesis; Porphyrin metabolism; Terpenoid backbone biosynthesis; Carotenoid biosynthesis; Sesquiterpenoid and triterpenoid biosynthesis; Biosynthesis of various plant secondary metabolites
